# Taurine and hypotaurine metabolism - Actinoplanes sp. OR16
KEGG pathway acte00430
Organism: Actinoplanes sp. OR16 (Prokaryotes > Bacteria > Actinomycetota > Actinoplanes)
The steps and any description are KEGG's general ones. This genome's genes are matched to them by orthology.
Only part of this genome's gene assignments is listed here.
Class: Metabolism > Metabolism of other amino acids

Phosphate acetyltransferase-acetate kinase pathway, acetyl-CoA => acetate (module M00579, complete in this genome)
1. Acetyl-CoA <=> Acetyl phosphate. Acetyl-CoA + Orthophosphate <=> CoA + Acetyl phosphate (R00230, EC 2.3.1.8). Catalysed by phosphate acetyltransferase: pta (ACTI_12920).
2. Acetyl phosphate <=> Acetate. ATP + Acetate <=> ADP + Acetyl phosphate (R00315, EC 2.7.2.1). Catalysed by acetate kinase: ackA (ACTI_12930).

Further reactions
  L-Cysteate => Taurine. L-Cysteate <=> Taurine + CO2 (R01682, EC 4.1.1.15). Catalysed by glutamate decarboxylase: gadB (ACTI_70410).
  2-Oxoglutarate + Taurine => L-Glutamate + Sulfoacetaldehyde. Taurine + 2-Oxoglutarate <=> Sulfoacetaldehyde + L-Glutamate (R01684, EC 2.6.1.55). Catalysed by taurine---2-oxoglutarate transaminase: ACTI_56180.
  L-Glutamate => 2-Oxoglutarate. L-Glutamate + NAD+ + H2O <=> 2-Oxoglutarate + Ammonia + NADH + H+ (R00243, EC 1.4.1.2). Catalysed by glutamate dehydrogenase: ACTI_11740.
  Taurine => 5-L-Glutamyl-taurine. (5-L-Glutamyl)-peptide + Taurine <=> Peptide + 5-L-Glutamyl-taurine (R01687, EC 2.3.2.2). Catalysed by gamma-glutamyltranspeptidase / glutathione hydrolase: ggt_1 (ACTI_04250), ACTI_26320, ggt_2 (ACTI_52490), ACTI_66870.
  L-Alanine <=> Pyruvate. L-Alanine + NAD+ + H2O <=> Pyruvate + Ammonia + NADH + H+ (R00396, EC 1.4.1.1). Catalysed by alanine dehydrogenase: ald (ACTI_48540).
  3-Sulfino-L-alanine => Hypotaurine. 3-Sulfino-L-alanine <=> Hypotaurine + CO2 (R02466, EC 4.1.1.15). Catalysed by glutamate decarboxylase: gadB.

Modules complete in this genome
  Phosphate acetyltransferase-acetate kinase pathway, acetyl-CoA => acetate (M00579)
